One subsystem of S81_minglc_871_04-11-2021 (andreas-wagner-uzh/community-assembly-2022), a genome-scale metabolic model of an organism or community that the file does not name: 3 reactions.
The model file names no subsystems; reactions are grouped by the subsystem or pathway that their identifiers have in BiGG, VMH, KEGG or MetaCyc, so a group may be only a fragment of its pathway.

- NADPH + O2 + H+ + L-Tyrosine => H2O + NADP + N-Hydroxy-L-tyrosine in the cytosol. L-Tyrosine,NADPH:oxygen oxidoreductase (N-hydroxylating), no gene assigned.
- N,N-Dihydroxy-L-tyrosine => H2O + CO2 + (Z)-4-Hydroxyphenylacetaldehyde-oxime in the cytosol. L-tyrosine,NADPH:oxygen oxidoreductase (N-hydroxylating), no gene assigned.
- (S)-4-Hydroxymandelonitrile => H+ + HCN + p-Hydroxybenzaldehyde in the cytosol. 4-Hydroxymandelonitrile hydroxybenzaldehyde-lyase, no gene assigned.

Subsystem: Cyanoamino acid metabolism